Biosynthesis of secondary metabolites - Streptococcus dysgalactiae subsp. equisimilis GGS_124
KEGG pathway sds01110
Organism: Streptococcus dysgalactiae subsp. equisimilis GGS_124 (Prokaryotes > Bacteria > Bacilli > Streptococcus)
The steps and any description are KEGG's general ones. This genome's genes are matched to them by orthology.
Class: Pathway map

Threonine biosynthesis, aspartate => homoserine => threonine (module M00018, complete in this genome)
(1) L-Aspartate <=> 4-Phospho-L-aspartate. ATP + L-Aspartate <=> ADP + 4-Phospho-L-aspartate (R00480, EC 2.7.2.4). Catalysed by aspartate kinase: SDEG_0319.
(2) 4-Phospho-L-aspartate <=> L-Aspartate 4-semialdehyde. L-Aspartate 4-semialdehyde + Orthophosphate + NADP+ <=> 4-Phospho-L-aspartate + NADPH + H+ (R02291, EC 1.2.1.11). Catalysed by aspartate-semialdehyde dehydrogenase: asd (SDEG_1025).
(3) L-Aspartate 4-semialdehyde <=> L-Homoserine. L-Homoserine + NAD+ <=> L-Aspartate 4-semialdehyde + NADH + H+ (R01773, EC 1.1.1.3). Catalysed by homoserine dehydrogenase: SDEG_0858. Alternatively: L-Homoserine + NADP+ <=> L-Aspartate 4-semialdehyde + NADPH + H+ (R01775, EC 1.1.1.3). Catalysed by homoserine dehydrogenase: SDEG_0858.
(4) L-Homoserine <=> O-Phospho-L-homoserine. ATP + L-Homoserine <=> ADP + O-Phospho-L-homoserine (R01771, EC 2.7.1.39). Catalysed by homoserine kinase: thrB (SDEG_0859).
(5) O-Phospho-L-homoserine <=> L-Threonine. O-Phospho-L-homoserine + H2O <=> L-Threonine + Orthophosphate (R01466, EC 4.2.3.1). Catalysed by threonine synthase: thnsl (SDEG_0063).

dTDP-L-Rha biosynthesis, Glc-1P => dTDP-L-Rha (module M00793, complete in this genome)
(1) D-Glucose 1-phosphate <=> dTDP-glucose. dTTP + D-Glucose 1-phosphate <=> Diphosphate + dTDP-glucose (R02328, EC 2.7.7.24). Catalysed by glucose-1-phosphate thymidylyltransferase: cpsFO (SDEG_1271).
(2) dTDP-glucose <=> dTDP-4-oxo-6-deoxy-D-glucose. dTDP-glucose <=> dTDP-4-oxo-6-deoxy-D-glucose + H2O (R06513, EC 4.2.1.46). Catalysed by dTDP-glucose 4,6-dehydratase: cpsFQ (SDEG_1269).
(3) dTDP-4-oxo-6-deoxy-D-glucose <=> dTDP-4-dehydro-beta-L-rhamnose (R06514, EC 5.1.3.13). Catalysed by dTDP-4-dehydrorhamnose 3,5-epimerase: cpsFP (SDEG_1270).
(4) dTDP-4-dehydro-beta-L-rhamnose <=> dTDP-L-rhamnose. dTDP-L-rhamnose + NADP+ <=> dTDP-4-dehydro-beta-L-rhamnose + NADPH + H+ (R02777, EC 1.1.1.133). Catalysed by dTDP-4-dehydrorhamnose reductase: SDEG_0750.

C10-C20 isoprenoid biosynthesis, bacteria (module M00364, complete in this genome)
(1) Dimethylallyl diphosphate + Isopentenyl diphosphate <=> Geranyl diphosphate. Dimethylallyl diphosphate + Isopentenyl diphosphate <=> Diphosphate + Geranyl diphosphate (R01658, EC 2.5.1.1). Catalysed by geranylgeranyl diphosphate synthase, type II: fps (SDEG_1484).
(2) Geranyl diphosphate + Isopentenyl diphosphate <=> trans,trans-Farnesyl diphosphate. Geranyl diphosphate + Isopentenyl diphosphate <=> Diphosphate + trans,trans-Farnesyl diphosphate (R02003, EC 2.5.1.10). Catalysed by geranylgeranyl diphosphate synthase, type II: fps.
(3) trans,trans-Farnesyl diphosphate + Isopentenyl diphosphate <=> Geranylgeranyl diphosphate. trans,trans-Farnesyl diphosphate + Isopentenyl diphosphate <=> Diphosphate + Geranylgeranyl diphosphate (R02061, EC 2.5.1.29). Catalysed by geranylgeranyl diphosphate synthase, type II: fps.

Cysteine biosynthesis, serine => cysteine (module M00021, complete in this genome)
(1) L-Serine <=> O-Acetyl-L-serine. L-Serine + Acetyl-CoA <=> O-Acetyl-L-serine + CoA (R00586, EC 2.3.1.30). Catalysed by serine O-acetyltransferase: SDEG_0261.
(2) O-Acetyl-L-serine + Hydrogen sulfide <=> L-Cysteine. O-Acetyl-L-serine + Hydrogen sulfide <=> L-Cysteine + Acetate (R00897, EC 2.5.1.47). Catalysed by cysteine synthase: cysM (SDEG_1685).

Shikimate pathway, phosphoenolpyruvate + erythrose-4P => chorismate (module M00022, partly present)
(1) Phosphoenolpyruvate + D-Erythrose 4-phosphate <=> 2-Dehydro-3-deoxy-D-arabino-heptonate 7-phosphate. Phosphoenolpyruvate + D-Erythrose 4-phosphate + H2O <=> 2-Dehydro-3-deoxy-D-arabino-heptonate 7-phosphate + Orthophosphate (R01826, EC 2.5.1.54). Catalysed by 3-deoxy-7-phosphoheptulonate synthase: aroA.2 (SDEG_1571).
(2) 2-Dehydro-3-deoxy-D-arabino-heptonate 7-phosphate <=> 3-Dehydroquinate. 2-Dehydro-3-deoxy-D-arabino-heptonate 7-phosphate <=> 3-Dehydroquinate + Orthophosphate (R03083, EC 4.2.3.4). Catalysed by 3-dehydroquinate synthase: aroB (SDEG_1572).
(3) 3-Dehydroquinate <=> 3-Dehydroshikimate. 3-Dehydroquinate <=> 3-Dehydroshikimate + H2O (R03084, EC 4.2.1.10). Catalysed by 3-dehydroquinate dehydratase I: aroD (SDEG_0775).
(4) 3-Dehydroshikimate <=> Shikimate. Reaction R02413. No gene is listed for this step.
(5) Shikimate <=> Shikimate 3-phosphate. ATP + Shikimate <=> ADP + Shikimate 3-phosphate (R02412, EC 2.7.1.71). Catalysed by shikimate kinase: aroK (SDEG_1352).
(6) Shikimate 3-phosphate <=> 5-O-(1-Carboxyvinyl)-3-phosphoshikimate. Phosphoenolpyruvate + Shikimate 3-phosphate <=> Orthophosphate + 5-O-(1-Carboxyvinyl)-3-phosphoshikimate (R03460, EC 2.5.1.19). Catalysed by 3-phosphoshikimate 1-carboxyvinyltransferase: SDEG_1353.
(7) 5-O-(1-Carboxyvinyl)-3-phosphoshikimate <=> Chorismate. 5-O-(1-Carboxyvinyl)-3-phosphoshikimate <=> Chorismate + Orthophosphate (R01714, EC 4.2.3.5). Catalysed by chorismate synthase: aroF (SDEG_0776).

C5 isoprenoid biosynthesis, mevalonate pathway (module M00095, partly present)
(1) Acetyl-CoA <=> Acetoacetyl-CoA. 2 Acetyl-CoA <=> CoA + Acetoacetyl-CoA (R00238, EC 2.3.1.16, 2.3.1.9). Catalysed by acetyl-CoA C-acetyltransferase: SDEG_0561, atoB (SDEG_1700); acetyl-CoA acyltransferase: SDEG_1597.
(2) Acetoacetyl-CoA + Acetyl-CoA <=> (S)-3-Hydroxy-3-methylglutaryl-CoA. (S)-3-Hydroxy-3-methylglutaryl-CoA + CoA <=> Acetyl-CoA + H2O + Acetoacetyl-CoA (R01978, EC 2.3.3.10). Catalysed by hydroxymethylglutaryl-CoA synthase: mvaS2 (SDEG_0843).
(3) (S)-3-Hydroxy-3-methylglutaryl-CoA <=> (R)-Mevalonate. Reaction R02082. No gene is listed for this step.
(4) (R)-Mevalonate <=> (R)-5-Phosphomevalonate. ATP + (R)-Mevalonate <=> ADP + (R)-5-Phosphomevalonate (R02245, EC 2.7.1.36). Catalysed by mevalonate kinase: mvaK1 (SDEG_0833).
(5) (R)-5-Phosphomevalonate <=> (R)-5-Diphosphomevalonate. ATP + (R)-5-Phosphomevalonate <=> ADP + (R)-5-Diphosphomevalonate (R03245, EC 2.7.4.2). Catalysed by phosphomevalonate kinase: mvaK2 (SDEG_0835).
(6) (R)-5-Diphosphomevalonate <=> Isopentenyl diphosphate. ATP + (R)-5-Diphosphomevalonate <=> ADP + Orthophosphate + Isopentenyl diphosphate + CO2 (R01121, EC 4.1.1.33). Catalysed by diphosphomevalonate decarboxylase: mvaD (SDEG_0834).
(7) Isopentenyl diphosphate <=> Dimethylallyl diphosphate (R01123, EC 5.3.3.2). Catalysed by isopentenyl-diphosphate Delta-isomerase: SDEG_0836.

Trehalose biosynthesis, D-glucose-1P => trehalose (module M00565, partly present)
(1) D-Glucose 1-phosphate <=> ADP-glucose. ATP + D-Glucose 1-phosphate <=> Diphosphate + ADP-glucose (R00948, EC 2.7.7.27). Catalysed by glucose-1-phosphate adenylyltransferase: glgC (SDEG_0720), glgC (SDEG_0721).
(2) ADP-glucose <=> Amylose. ADP-glucose + Amylose <=> ADP + Amylose (R02421, EC 2.4.1.21). Catalysed by starch synthase: glgA (SDEG_0722).
(3) Amylose <=> Starch (R02110, EC 2.4.1.18). Catalysed by 1,4-alpha-glucan branching enzyme: glgB (SDEG_0719).
(4) Starch <=> Maltodextrin. Reaction R11261. No gene is listed for this step.
(5) Maltodextrin <=> 1-alpha-D-[(1->4)-alpha-D-Glucosyl](n-1)-alpha-D-glucopyranoside. Reaction R01824. No gene is listed for this step.
(6) 1-alpha-D-[(1->4)-alpha-D-Glucosyl](n-1)-alpha-D-glucopyranoside <=> alpha,alpha-Trehalose. Reaction R11256. No gene is listed for this step.

Ornithine-ammonia cycle (module M00978, partly present)
(1) Ammonia <=> L-Glutamine. ATP + L-Glutamate + Ammonia <=> ADP + Orthophosphate + L-Glutamine (R00253, EC 6.3.1.2). Catalysed by glutamine synthetase: glnA (SDEG_1931).
(2) L-Glutamine <=> Carbamoyl phosphate. 2 ATP + L-Glutamine + HCO3- + H2O <=> 2 ADP + Orthophosphate + L-Glutamate + Carbamoyl phosphate (R00575, EC 6.3.5.5). Catalysed by carbamoyl-phosphate synthase large subunit: carB (SDEG_0797); carbamoyl-phosphate synthase small subunit: carA (SDEG_0796).
(3) Carbamoyl phosphate <=> L-Citrulline. Carbamoyl phosphate + L-Ornithine <=> Orthophosphate + L-Citrulline (R01398, EC 2.1.3.3). Catalysed by ornithine carbamoyltransferase: arcB (SDEG_1546).
(4) L-Citrulline <=> N-(L-Arginino)succinate. Reaction R01954. No gene is listed for this step.
(5) N-(L-Arginino)succinate <=> L-Arginine. Reaction R01086. No gene is listed for this step.
(6) L-Arginine <=> CO2 + Ammonia. Reaction R13308. No gene is listed for this step.

Further reactions
3-Oxo-OPC8-CoA <=> OPC6-CoA. OPC6-CoA + Acetyl-CoA <=> CoA + 3-Oxo-OPC8-CoA (R07891, EC 2.3.1.16). Catalysed by acetyl-CoA acyltransferase: SDEG_1597.
3-Oxo-OPC6-CoA <=> OPC4-CoA. OPC4-CoA + Acetyl-CoA <=> CoA + 3-Oxo-OPC6-CoA (R07895, EC 2.3.1.16). Catalysed by acetyl-CoA acyltransferase: SDEG_1597.
3-Oxo-OPC4-CoA <=> (+)-7-Isojasmonic acid CoA. (+)-7-Isojasmonic acid CoA + Acetyl-CoA <=> CoA + 3-Oxo-OPC4-CoA (R07899, EC 2.3.1.16). Catalysed by acetyl-CoA acyltransferase: SDEG_1597.
(S)-3-Hydroxy-3-methylglutaryl-CoA <=> (R)-Mevalonate. (R)-Mevalonate + CoA + 2 NAD+ <=> (S)-3-Hydroxy-3-methylglutaryl-CoA + 2 NADH + 2 H+ (R02081, EC 1.1.1.88). Catalysed by hydroxymethylglutaryl-CoA reductase: mvaS1 (SDEG_0842).
3-Methyl-2-oxobutanoic acid <=> L-Valine. L-Valine + 2-Oxoglutarate <=> 3-Methyl-2-oxobutanoic acid + L-Glutamate (R01214, EC 2.6.1.42). Catalysed by branched-chain amino acid aminotransferase: bcaT (SDEG_1170).
(S)-3-Methyl-2-oxopentanoic acid <=> L-Isoleucine. L-Isoleucine + 2-Oxoglutarate <=> (S)-3-Methyl-2-oxopentanoic acid + L-Glutamate (R02199, EC 2.6.1.42). Catalysed by branched-chain amino acid aminotransferase: bcaT.
2-Phosphoglycolate <=> Glycolate. 2-Phosphoglycolate + H2O <=> Glycolate + Orthophosphate (R01334, EC 3.1.3.18). Catalysed by phosphoglycolate phosphatase: SDEG_2154.
Glycine <=> L-Serine. 5,10-Methylenetetrahydrofolate + Glycine + H2O <=> Tetrahydrofolate + L-Serine (R00945, EC 2.1.2.1). Catalysed by glycine hydroxymethyltransferase: glyA (SDEG_0904).
Glycine <=> Ammonia. Glycine + Tetrahydrofolate + NAD+ <=> 5,10-Methylenetetrahydrofolate + Ammonia + CO2 + NADH + H+ (R01221, EC 1.4.1.27). Catalysed by dihydrolipoyl dehydrogenase: acoL (SDEG_1246).
5-Amino-6-(5'-phospho-D-ribitylamino)uracil <=> 5-Amino-6-(1-D-ribitylamino)uracil. 5-Amino-6-(5'-phospho-D-ribitylamino)uracil + H2O <=> 5-Amino-6-(1-D-ribitylamino)uracil + Orthophosphate (R07280, EC 3.1.3.104). Catalysed by 5-amino-6-(5-phospho-D-ribitylamino)uracil phosphatase: SDEG_1805.
Riboflavin <=> FMN. ATP + Riboflavin <=> ADP + FMN (R00549, EC 2.7.1.26). Catalysed by riboflavin kinase / FMN adenylyltransferase: ribC (SDEG_1067).
FMN <=> FAD. ATP + FMN <=> Diphosphate + FAD (R00161, EC 2.7.7.2). Catalysed by riboflavin kinase / FMN adenylyltransferase: ribC.
1,4-Dihydroxy-2-naphthoate + all-trans-Polyprenyl diphosphate <=> Demethylmenaquinol. all-trans-Polyprenyl diphosphate + 1,4-Dihydroxy-2-naphthoate <=> Demethylmenaquinol + Diphosphate + CO2 (R10757, EC 2.5.1.74). Catalysed by 1,4-dihydroxy-2-naphthoate polyprenyltransferase: SDEG_0118.
D-Fructose 6-phosphate <=> D-Mannose 6-phosphate. D-Mannose 6-phosphate <=> D-Fructose 6-phosphate (R00772, EC 5.3.1.8). Catalysed by mannose-6-phosphate isomerase: manA (SDEG_1869).
4-(Cytidine 5'-diphospho)-2-C-methyl-D-erythritol <=> 2-Phospho-4-(cytidine 5'-diphospho)-2-C-methyl-D-erythritol. 4-(Cytidine 5'-diphospho)-2-C-methyl-D-erythritol + ATP <=> 2-Phospho-4-(cytidine 5'-diphospho)-2-C-methyl-D-erythritol + ADP (R05634, EC 2.7.1.148). Catalysed by 4-diphosphocytidyl-2-C-methyl-D-erythritol kinase: ispE (SDEG_0125).
Anthraniloyl-CoA <=> 2-Methylquinolin-4-ol. Anthraniloyl-CoA + 2 Malonyl-CoA <=> 2-Methylquinolin-4-ol + 3 CO2 + 3 CoA (R12049, EC 2.3.1.-). Catalysed by acyl carrier protein: acpP.1 (SDEG_0042), acpC (SDEG_1821).
L-Methionine <=> S-Adenosyl-L-methionine. Orthophosphate + Diphosphate + S-Adenosyl-L-methionine <=> ATP + L-Methionine + H2O (R00177, EC 2.5.1.6). Catalysed by S-adenosylmethionine synthetase: metK2 (SDEG_1371).
Chorismate <=> Anthranilate. Chorismate + Ammonia <=> Anthranilate + Pyruvate + H2O (R00985, EC 4.1.3.27). Catalysed by anthranilate synthase component II: SDEG_0216.
Chorismate <=> Anthranilate. Chorismate + L-Glutamine <=> Anthranilate + Pyruvate + L-Glutamate (R00986, EC 4.1.3.27). Catalysed by anthranilate synthase component II: SDEG_0216.
2-Dehydropantoate <=> (R)-Pantoate. (R)-Pantoate + NADP+ <=> 2-Dehydropantoate + NADPH + H+ (R02472, EC 1.1.1.169). Catalysed by 2-dehydropantoate 2-reductase: apbA (SDEG_0810).
Chorismate <=> Prephenate (R01715, EC 5.4.99.5). Catalysed by chorismate mutase: cm (SDEG_0694).
trans,trans-Farnesyl diphosphate <=> di-trans,poly-cis-Undecaprenyl diphosphate. trans,trans-Farnesyl diphosphate + 8 Isopentenyl diphosphate <=> di-trans,poly-cis-Undecaprenyl diphosphate + 8 Diphosphate (R06447, EC 2.5.1.31). Catalysed by undecaprenyl diphosphate synthase: SDEG_0241.
Acyl-carrier protein + Malonyl-CoA <=> Malonyl-[acyl-carrier protein]. Malonyl-CoA + Acyl-carrier protein <=> CoA + Malonyl-[acyl-carrier protein] (R01626, EC 2.3.1.39). Catalysed by [acyl-carrier-protein] S-malonyltransferase: fabD (SDEG_1819).
Acetyl-CoA <=> Malonyl-CoA. ATP + Acetyl-CoA + HCO3- <=> ADP + Orthophosphate + Malonyl-CoA (R00742, EC 6.4.1.2). Catalysed by acetyl-CoA carboxylase, biotin carboxylase subunit: accC (SDEG_1814); acetyl-CoA carboxylase carboxyl transferase subunit alpha: accD (SDEG_1812); acetyl-CoA carboxylase carboxyl transferase subunit beta: accA (SDEG_1813); acetyl-CoA carboxylase biotin carboxyl carrier protein: accB (SDEG_1816).
Propanoyl-CoA + Acetyl-CoA <=> 2-Methylacetoacetyl-CoA. Propanoyl-CoA + Acetyl-CoA <=> CoA + 2-Methylacetoacetyl-CoA (R00927, EC 2.3.1.16). Catalysed by acetyl-CoA acyltransferase: SDEG_1597.
Malonyl-CoA <=> Dodecanoyl-[acyl-carrier protein]. Malonyl-CoA + Acetyl-CoA <=> Dodecanoyl-[acyl-carrier protein] (R11671). Catalysed by 3-oxoacyl-[acyl-carrier protein] reductase: SDEG_0480, fabG (SDEG_1818); [acyl-carrier-protein] S-malonyltransferase: fabD.
Phosphoenolpyruvate + Glycerone <=> Pyruvate + Glycerone phosphate (R01012, EC 2.7.1.121). Catalysed by phosphoenolpyruvate---glycerone phosphotransferase subunit DhaK: SDEG_0556.
Pyruvate <=> Phosphoenolpyruvate. ATP + Pyruvate <=> ADP + Phosphoenolpyruvate (R00200, EC 2.7.1.40). Catalysed by pyruvate kinase: pyk (SDEG_1094).
Pyruvate <=> Acetyl-CoA. Pyruvate + CoA + NAD+ <=> Acetyl-CoA + CO2 + NADH + H+ (R00209, EC 1.2.1.104). Catalysed by pyruvate dehydrogenase E1 component subunit alpha: acoA (SDEG_1250); pyruvate dehydrogenase E1 component subunit beta: acoB (SDEG_1249); dihydrolipoyl dehydrogenase: acoL; pyruvate dehydrogenase E2 component (dihydrolipoyllysine-residue acetyltransferase): acoC (SDEG_1248).
Dimethylallyl diphosphate <=> tRNA containing 6-isopentenyladenosine. Dimethylallyl diphosphate + tRNA adenine <=> Diphosphate + tRNA containing 6-isopentenyladenosine (R01122, EC 2.5.1.75). Catalysed by tRNA dimethylallyltransferase: miaA (SDEG_1284).
L-Valine <=> 3-Methyl-2-oxobutanoic acid. L-Valine + Pyruvate <=> 3-Methyl-2-oxobutanoic acid + L-Alanine (R01215, EC 2.6.1.66). Catalysed by alanine-synthesizing transaminase: alaT (SDEG_1849).
2-Oxoglutarate <=> Succinyl-CoA. 2-Oxoglutarate + CoA + NAD+ <=> Succinyl-CoA + CO2 + NADH + H+ (R08549, EC 1.2.1.105). Catalysed by dihydrolipoyl dehydrogenase: acoL.
L-Glutamate <=> L-Glutamyl 5-phosphate. ATP + L-Glutamate <=> ADP + L-Glutamyl 5-phosphate (R00239, EC 2.7.2.11). Catalysed by glutamate 5-kinase: SDEG_1731.
3-Phospho-D-glycerate <=> 3-Phospho-D-glyceroyl phosphate. ATP + 3-Phospho-D-glycerate <=> ADP + 3-Phospho-D-glyceroyl phosphate (R01512, EC 2.7.2.3). Catalysed by phosphoglycerate kinase: pgk (SDEG_1934).
L-Serine <=> Pyruvate. L-Serine <=> Pyruvate + Ammonia (R00220, EC 4.3.1.17). Catalysed by L-serine dehydratase: sdhB (SDEG_2152), sdhA (SDEG_2153).
L-Serine <=> O-Phospho-L-serine. O-Phospho-L-serine + H2O <=> L-Serine + Orthophosphate (R00582, EC 3.1.3.3). Catalysed by phosphoserine phosphatase: serB (SDEG_0702).
O-Phospho-L-serine <=> 3-Phosphonooxypyruvate. O-Phospho-L-serine + 2-Oxoglutarate <=> 3-Phosphonooxypyruvate + L-Glutamate (R04173, EC 2.6.1.52). Catalysed by phosphoserine aminotransferase: SDEG_0456.
2-Oxo-5-methylthiopentanoic acid <=> Homomethionine. 2-Oxo-5-methylthiopentanoic acid + L-Amino acid <=> Homomethionine + 2-Oxo acid (R08622, EC 2.6.1.-). Catalysed by branched-chain amino acid aminotransferase: bcaT.
2-Phospho-D-glycerate <=> Phosphoenolpyruvate. 2-Phospho-D-glycerate <=> Phosphoenolpyruvate + H2O (R00658, EC 4.2.1.11). Catalysed by enolase 1/2/3: eno (SDEG_0704).
2-Phospho-D-glycerate <=> 3-Phospho-D-glycerate (R01518, EC 5.4.2.11). Catalysed by 2,3-bisphosphoglycerate-dependent phosphoglycerate mutase: SDEG_0191, SDEG_0199, SDEG_1469.
Ammonia <=> Carbamoyl phosphate. ATP + Ammonia + HCO3- <=> ADP + Carbamoyl phosphate + H2O (R00150, EC 2.7.2.2). Catalysed by carbamate kinase: arcC (SDEG_1542).
Ammonia <=> L-Glutamine. L-Glutamine + H2O <=> L-Glutamate + Ammonia (R00256, EC 6.3.5.5). Catalysed by carbamoyl-phosphate synthase large subunit: carB; carbamoyl-phosphate synthase small subunit: carA.
L-Proline <=> (S)-1-Pyrroline-5-carboxylate. L-Proline + NAD+ <=> (S)-1-Pyrroline-5-carboxylate + NADH + H+ (R01248, EC 1.5.1.2). Catalysed by pyrroline-5-carboxylate reductase: proC (SDEG_0146).
L-Proline <=> (S)-1-Pyrroline-5-carboxylate. L-Proline + NADP+ <=> (S)-1-Pyrroline-5-carboxylate + NADPH + H+ (R01251, EC 1.5.1.2). Catalysed by pyrroline-5-carboxylate reductase: proC.
ATP + Glycerol <=> ADP + sn-Glycerol 3-phosphate (R00847, EC 2.7.1.30). Catalysed by glycerol kinase: glpK (SDEG_1742).
Links Glycerol and Glycerone. Glycerol + NAD+ <=> Glycerone + NADH + H+ (R01034, EC 1.1.1.6). Catalysed by glycerol dehydrogenase: gldA (SDEG_0177).
Phosphatidate <=> CDP-diacylglycerol. CTP + Phosphatidate <=> Diphosphate + CDP-diacylglycerol (R01799, EC 2.7.7.41). Catalysed by phosphatidate cytidylyltransferase: SDEG_0242.
Phosphatidate <=> 1-Acyl-sn-glycerol 3-phosphate. Phosphatidate + CoA <=> 1-Acyl-sn-glycerol 3-phosphate + Acyl-CoA (R02241, EC 2.3.1.51). Catalysed by 1-acyl-sn-glycerol-3-phosphate acyltransferase: SDEG_1451.
1,2-Diacyl-sn-glycerol <=> Phosphatidate. ATP + 1,2-Diacyl-sn-glycerol <=> ADP + Phosphatidate (R02240, EC 2.7.1.107). Catalysed by diacylglycerol kinase (ATP): SDEG_0717.
ADP <=> ATP. ATP + NDP <=> ADP + Nucleoside triphosphate (R00331, EC 2.7.4.6). Catalysed by nucleoside-diphosphate kinase: ndk (SDEG_1223).
L-Glutamate 5-semialdehyde <=> L-Glutamyl 5-phosphate. L-Glutamate 5-semialdehyde + Orthophosphate + NADP+ <=> L-Glutamyl 5-phosphate + NADPH + H+ (R03313, EC 1.2.1.41). Catalysed by glutamate-5-semialdehyde dehydrogenase: proA (SDEG_1730).
sn-Glycerol 3-phosphate <=> Glycerone phosphate. sn-Glycerol 3-phosphate + NAD+ <=> Glycerone phosphate + NADH + H+ (R00842, EC 1.1.1.94). Catalysed by glycerol-3-phosphate dehydrogenase (NAD(P)+): gpsA (SDEG_1979).
sn-Glycerol 3-phosphate <=> Glycerone phosphate. sn-Glycerol 3-phosphate + NADP+ <=> Glycerone phosphate + NADPH + H+ (R00844, EC 1.1.1.94). Catalysed by glycerol-3-phosphate dehydrogenase (NAD(P)+): gpsA.
sn-Glycerol 3-phosphate <=> Glycerone phosphate. sn-Glycerol 3-phosphate + Oxygen <=> Glycerone phosphate + Hydrogen peroxide (R00846, EC 1.1.3.21). Catalysed by alpha-glycerophosphate oxidase: glpO (SDEG_1741).
sn-Glycerol 3-phosphate <=> 1-Acyl-sn-glycerol 3-phosphate. Acyl phosphate + sn-Glycerol 3-phosphate <=> 1-Acyl-sn-glycerol 3-phosphate + Orthophosphate (R12241, EC 2.3.1.275). Catalysed by acyl phosphate:glycerol-3-phosphate acyltransferase: SDEG_1175.
D-Ribulose 5-phosphate <=> D-Xylulose 5-phosphate (R01529, EC 5.1.3.1). Catalysed by ribulose-phosphate 3-epimerase: rpe (SDEG_1945).
D-Fructose 6-phosphate <=> D-Fructose 1,6-bisphosphate. ATP + D-Fructose 6-phosphate <=> ADP + D-Fructose 1,6-bisphosphate (R00756, EC 2.7.1.11). Catalysed by 6-phosphofructokinase 1: pfkA (SDEG_1095).
D-Fructose 1,6-bisphosphate <=> Glycerone phosphate + D-Glyceraldehyde 3-phosphate (R01068, EC 4.1.2.13). Catalysed by fructose-bisphosphate aldolase, class II: SDEG_0308, SDEG_0336.
D-Glyceraldehyde 3-phosphate <=> Glycerone phosphate (R01015, EC 5.3.1.1). Catalysed by triosephosphate isomerase (TIM): SDEG_0309, tpiA (SDEG_0629).
D-Glyceraldehyde 3-phosphate <=> 3-Phospho-D-glyceroyl phosphate. D-Glyceraldehyde 3-phosphate + Orthophosphate + NAD+ <=> 3-Phospho-D-glyceroyl phosphate + NADH + H+ (R01061, EC 1.2.1.12). Catalysed by glyceraldehyde 3-phosphate dehydrogenase (phosphorylating): gapA (SDEG_1936).
D-Glyceraldehyde 3-phosphate + D-Fructose 6-phosphate <=> D-Erythrose 4-phosphate + D-Xylulose 5-phosphate. D-Fructose 6-phosphate + D-Glyceraldehyde 3-phosphate <=> D-Erythrose 4-phosphate + D-Xylulose 5-phosphate (R01067, EC 2.2.1.1). Catalysed by transketolase: tkt (SDEG_1735).
D-Glyceraldehyde 3-phosphate + Sedoheptulose 7-phosphate <=> D-Xylulose 5-phosphate + D-Ribose 5-phosphate. Sedoheptulose 7-phosphate + D-Glyceraldehyde 3-phosphate <=> D-Ribose 5-phosphate + D-Xylulose 5-phosphate (R01641, EC 2.2.1.1). Catalysed by transketolase: tkt.
D-Ribose 5-phosphate <=> 5-Phospho-alpha-D-ribose 1-diphosphate. ATP + D-Ribose 5-phosphate <=> AMP + 5-Phospho-alpha-D-ribose 1-diphosphate (R01049, EC 2.7.6.1). Catalysed by ribose-phosphate pyrophosphokinase: prs1 (SDEG_0039), SDEG_0884.
D-Ribose 5-phosphate <=> D-Ribulose 5-phosphate (R01056, EC 5.3.1.6). Catalysed by ribose 5-phosphate isomerase A: rpiA (SDEG_1193).
D-Glyceraldehyde 3-phosphate + Sedoheptulose 7-phosphate <=> D-Erythrose 4-phosphate + D-Fructose 6-phosphate. Sedoheptulose 7-phosphate + D-Glyceraldehyde 3-phosphate <=> D-Erythrose 4-phosphate + D-Fructose 6-phosphate (R08575, EC 2.2.1.2). Catalysed by transaldolase: mipB (SDEG_0176), SDEG_0258, SDEG_1736.
D-Fructose 6-phosphate <=> D-Fructose 1,6-bisphosphate. D-Fructose 1,6-bisphosphate + H2O <=> D-Fructose 6-phosphate + Orthophosphate (R00762, EC 3.1.3.11). Catalysed by fructose-1,6-bisphosphatase III: SDEG_0660.
2-Oxoadipate <=> Glutaryl-CoA. 2-Oxoadipate + CoA + NAD+ <=> Glutaryl-CoA + CO2 + NADH + H+ (R01933, EC 1.2.1.-). Catalysed by dihydrolipoyl dehydrogenase: acoL.
L-Arginine <=> L-Citrulline. L-Arginine + H2O <=> L-Citrulline + Ammonia (R00552, EC 3.5.3.6). Catalysed by arginine deiminase: arcA (SDEG_1548).
D-Glucose 1-phosphate <=> alpha-D-Glucose 6-phosphate (R00959, EC 5.4.2.2). Catalysed by phosphoglucomutase: pgmA (SDEG_1043), SDEG_1489.
alpha-D-Glucose 6-phosphate <=> beta-D-Glucose 6-phosphate (R02739, EC 5.3.1.9). Catalysed by glucose-6-phosphate isomerase: pgi (SDEG_1988).
alpha-D-Glucose 6-phosphate <=> beta-D-Fructose 6-phosphate (R02740, EC 5.3.1.9). Catalysed by glucose-6-phosphate isomerase: pgi.
alpha-D-Glucose 6-phosphate <=> D-Fructose 6-phosphate (R13199, EC 5.3.1.9). Catalysed by glucose-6-phosphate isomerase: pgi.
D-Glucose 1-phosphate <=> D-Glucose 6-phosphate (R08639, EC 5.4.2.2). Catalysed by phosphoglucomutase: pgmA, SDEG_1489.
D-Glucose 6-phosphate <=> D-Glucose. ATP + D-Glucose <=> ADP + D-Glucose 6-phosphate (R00299, EC 2.7.1.2). Catalysed by glucokinase: glcK (SDEG_1515).
D-Glucose 6-phosphate <=> D-Fructose 6-phosphate (R00771, EC 5.3.1.9). Catalysed by glucose-6-phosphate isomerase: pgi.
1D-myo-Inositol 3-phosphate <=> myo-Inositol. 1D-myo-Inositol 3-phosphate + H2O <=> myo-Inositol + Orthophosphate (R01187, EC 3.1.3.25). Catalysed by myo-inositol-1(or 4)-monophosphatase: SDEG_1064.
Starch <=> D-Glucose 1-phosphate. Starch + Orthophosphate <=> Amylose + D-Glucose 1-phosphate (R02111, EC 2.4.1.1). Catalysed by glycogen phosphorylase: glgP (SDEG_1292); 4-alpha-glucanotransferase: malQ (SDEG_1293); pullulanase: pulA (SDEG_0718).
Starch <=> Maltose + Dextrin. Starch <=> Dextrin + Maltose (R02112, EC 3.2.1.1, 3.2.1.133). Catalysed by alpha-amylase: amyE (SDEG_0325), amyE (SDEG_0326), amyS (SDEG_0546); cyclomaltodextrinase / maltogenic alpha-amylase / neopullulanase: amyB (SDEG_1304).
Maltodextrin <=> Maltose. Maltodextrin + H2O <=> Maltose (R11262, EC 3.2.1.1, 3.2.1.133). Catalysed by alpha-amylase: amyE, amyS; cyclomaltodextrinase / maltogenic alpha-amylase / neopullulanase: amyB.
Aminofructose 6-phosphate <=> Iminoerythrose 4-phosphate. Aminofructose 6-phosphate + D-Ribose 5-phosphate <=> Iminoerythrose 4-phosphate + Sedoheptulose 7-phosphate (R06590, EC 2.2.1.1). Catalysed by transketolase: tkt.
AMP <=> ADP. ATP + AMP <=> 2 ADP (R00127, EC 2.7.4.3). Catalysed by adenylate kinase: adk (SDEG_0092).
IMP <=> 1-(5'-Phosphoribosyl)-5-formamido-4-imidazolecarboxamide. IMP + H2O <=> 1-(5'-Phosphoribosyl)-5-formamido-4-imidazolecarboxamide (R01127, EC 3.5.4.10). Catalysed by phosphoribosylaminoimidazolecarboxamide formyltransferase / IMP cyclohydrolase: SDEG_0049.
IMP <=> Xanthosine 5'-phosphate. IMP + NAD+ + H2O <=> Xanthosine 5'-phosphate + NADH + H+ (R01130, EC 1.1.1.205). Catalysed by IMP dehydrogenase: guaB (SDEG_2166).
Xanthosine 5'-phosphate <=> Xanthine. Xanthosine 5'-phosphate + Diphosphate <=> Xanthine + 5-Phospho-alpha-D-ribose 1-diphosphate (R02142, EC 2.4.2.22, 2.4.2.8). Catalysed by hypoxanthine phosphoribosyltransferase: hpt (SDEG_0014); xanthine phosphoribosyltransferase: xpt (SDEG_0895).
Xanthosine <=> Xanthine. Xanthosine + Orthophosphate <=> Xanthine + alpha-D-Ribose 1-phosphate (R02297, EC 2.4.2.1). Catalysed by purine-nucleoside phosphorylase: punA (SDEG_1190); purine-nucleoside phosphorylase: deoD2 (SDEG_1189).
L-Asparagine <=> L-Aspartate. ATP + L-Aspartate + Ammonia <=> AMP + Diphosphate + L-Asparagine (R00483, EC 6.3.1.1). Catalysed by aspartate--ammonia ligase: asnA (SDEG_1541).
L-Asparagine <=> L-Aspartate. L-Asparagine + H2O <=> L-Aspartate + Ammonia (R00485, EC 3.5.1.1). Catalysed by L-asparaginase: asnB (SDEG_1852).
(S)-Lactate <=> Pyruvate. (S)-Lactate + NAD+ <=> Pyruvate + NADH + H+ (R00703, EC 1.1.1.27). Catalysed by L-lactate dehydrogenase: ldh (SDEG_0911).
Ethanol <=> Acetaldehyde. Ethanol + NAD+ <=> Acetaldehyde + NADH + H+ (R00754, EC 1.1.1.1). Catalysed by acetaldehyde dehydrogenase / alcohol dehydrogenase: adh2 (SDEG_0061); alcohol dehydrogenase, propanol-preferring: adhA (SDEG_0062).
5-Phosphoribosylamine <=> 5-Phospho-alpha-D-ribose 1-diphosphate. 5-Phosphoribosylamine + Diphosphate + L-Glutamate <=> L-Glutamine + 5-Phospho-alpha-D-ribose 1-diphosphate + H2O (R01072, EC 2.4.2.14). Catalysed by amidophosphoribosyltransferase: purF (SDEG_0045).
L-Leucine <=> 4-Methyl-2-oxopentanoate. L-Leucine + 2-Oxoglutarate <=> 4-Methyl-2-oxopentanoate + L-Glutamate (R01090, EC 2.6.1.42). Catalysed by branched-chain amino acid aminotransferase: bcaT.
beta-D-Glucose <=> beta-D-Glucose 6-phosphate. ATP + beta-D-Glucose <=> ADP + beta-D-Glucose 6-phosphate (R01600, EC 2.7.1.2). Catalysed by glucokinase: glcK.
Apo-[acyl-carrier protein] <=> Acyl-carrier protein. CoA + Apo-[acyl-carrier protein] <=> Adenosine 3',5'-bisphosphate + Acyl-carrier protein (R01625, EC 2.7.8.7). Catalysed by holo-[acyl-carrier protein] synthase: acpS (SDEG_1867).
alpha-D-Glucose <=> alpha-D-Glucose 6-phosphate. ATP + alpha-D-Glucose <=> ADP + alpha-D-Glucose 6-phosphate (R01786, EC 2.7.1.2). Catalysed by glucokinase: glcK.
Bilirubin beta-diglucuronide <=> D-Urobilinogen. Bilirubin beta-diglucuronide + 2 H2O + 3 Reduced acceptor <=> D-Urobilinogen + 2 D-Glucuronate + 3 Acceptor (R04979, EC 3.2.1.31). Catalysed by beta-glucuronidase: SDEG_1367.
5-Phosphoribosylamine <=> 5'-Phosphoribosylglycinamide. ATP + 5-Phosphoribosylamine + Glycine <=> ADP + Orthophosphate + 5'-Phosphoribosylglycinamide (R04144, EC 6.3.4.13). Catalysed by phosphoribosylamine---glycine ligase: purD (SDEG_0051).
5'-Phosphoribosylglycinamide <=> 5'-Phosphoribosyl-N-formylglycinamide. 10-Formyltetrahydrofolate + 5'-Phosphoribosylglycinamide <=> Tetrahydrofolate + 5'-Phosphoribosyl-N-formylglycinamide (R04325, EC 2.1.2.2). Catalysed by phosphoribosylglycinamide formyltransferase 1: purN (SDEG_0047).
5'-Phosphoribosyl-N-formylglycinamide <=> 2-(Formamido)-N1-(5'-phosphoribosyl)acetamidine. ATP + 5'-Phosphoribosyl-N-formylglycinamide + L-Glutamine + H2O <=> ADP + Orthophosphate + 2-(Formamido)-N1-(5'-phosphoribosyl)acetamidine + L-Glutamate (R04463, EC 6.3.5.3). Catalysed by phosphoribosylformylglycinamidine synthase: SDEG_0044.
2-(Formamido)-N1-(5'-phosphoribosyl)acetamidine <=> Aminoimidazole ribotide. ATP + 2-(Formamido)-N1-(5'-phosphoribosyl)acetamidine <=> ADP + Orthophosphate + Aminoimidazole ribotide (R04208, EC 6.3.3.1). Catalysed by phosphoribosylformylglycinamidine cyclo-ligase: SDEG_0046.
Aminoimidazole ribotide <=> 5-Carboxyamino-1-(5-phospho-D-ribosyl)imidazole. ATP + Aminoimidazole ribotide + HCO3- <=> ADP + Orthophosphate + 5-Carboxyamino-1-(5-phospho-D-ribosyl)imidazole (R07404, EC 6.3.4.18). Catalysed by 5-(carboxyamino)imidazole ribonucleotide synthase: SDEG_0053.
5-Carboxyamino-1-(5-phospho-D-ribosyl)imidazole <=> 1-(5-Phospho-D-ribosyl)-5-amino-4-imidazolecarboxylate (R07405, EC 5.4.99.18). Catalysed by 5-(carboxyamino)imidazole ribonucleotide mutase: SDEG_0052.
1-(5-Phospho-D-ribosyl)-5-amino-4-imidazolecarboxylate <=> 1-(5'-Phosphoribosyl)-5-amino-4-(N-succinocarboxamide)-imidazole. ATP + 1-(5-Phospho-D-ribosyl)-5-amino-4-imidazolecarboxylate + L-Aspartate <=> ADP + Orthophosphate + 1-(5'-Phosphoribosyl)-5-amino-4-(N-succinocarboxamide)-imidazole (R04591, EC 6.3.2.6). Catalysed by phosphoribosylaminoimidazole-succinocarboxamide synthase: purC (SDEG_0043).
1-(5'-Phosphoribosyl)-5-amino-4-(N-succinocarboxamide)-imidazole <=> 1-(5'-Phosphoribosyl)-5-amino-4-imidazolecarboxamide. 1-(5'-Phosphoribosyl)-5-amino-4-(N-succinocarboxamide)-imidazole <=> Fumarate + 1-(5'-Phosphoribosyl)-5-amino-4-imidazolecarboxamide (R04559, EC 4.3.2.2). Catalysed by adenylosuccinate lyase: purB (SDEG_0055).
1-(5'-Phosphoribosyl)-5-amino-4-imidazolecarboxamide <=> 1-(5'-Phosphoribosyl)-5-formamido-4-imidazolecarboxamide. 10-Formyltetrahydrofolate + 1-(5'-Phosphoribosyl)-5-amino-4-imidazolecarboxamide <=> Tetrahydrofolate + 1-(5'-Phosphoribosyl)-5-formamido-4-imidazolecarboxamide (R04560, EC 2.1.2.3). Catalysed by phosphoribosylaminoimidazolecarboxamide formyltransferase / IMP cyclohydrolase: SDEG_0049.
Links Sinigrin and Sinigrin-6-phosphate. Sinigrin + Protein N(pi)-phospho-L-histidine <=> Sinigrin-6-phosphate + Protein histidine (R13791, EC 2.7.1.-). Catalysed by beta-glucoside PTS system EIICBA component: SDEG_0583, SDEG_1414.
UDP-glucose <=> D-Glucose 1-phosphate. UTP + D-Glucose 1-phosphate <=> Diphosphate + UDP-glucose (R00289, EC 2.7.7.9). Catalysed by UTP--glucose-1-phosphate uridylyltransferase: hasC (SDEG_1980).
D-Fructose <=> D-Fructose 6-phosphate. ATP + D-Fructose <=> ADP + D-Fructose 6-phosphate (R00760, EC 2.7.1.4). Catalysed by fructokinase: scrK (SDEG_1870).
Sucrose <=> D-Fructose. Sucrose + H2O <=> D-Fructose + D-Glucose (R00801, EC 3.2.1.20, 3.2.1.26). Catalysed by alpha-glucosidase: SDEG_1899; beta-fructofuranosidase: scrB (SDEG_1872).
Enzyme N6-(dihydrolipoyl)lysine + NAD+ <=> Enzyme N6-(lipoyl)lysine + NADH + H+ (R07618, EC 1.8.1.4). Catalysed by dihydrolipoyl dehydrogenase: acoL.
Sinigrin-6-phosphate + H2O <=> Allyl isothiocyanate + Sulfate + D-Glucose 6-phosphate (R13792, EC 3.2.1.86). Catalysed by 6-phospho-beta-glucosidase: bglA (SDEG_0584), SDEG_1386, SDEG_1392, bgl (SDEG_1407), bglA (SDEG_1412), SDEG_1587.

Other genes on the map
SDEG_1840: pyruvate phosphate dikinase [K01006; EC 2.7.9.1]
plsX (SDEG_0041): fatty acid/phospholipid synthesis [K03621; EC 2.3.1.274]

Modules complete in this genome
Cysteine biosynthesis, serine => cysteine (M00021)
C10-C20 isoprenoid biosynthesis, bacteria (M00364)
Threonine biosynthesis, aspartate => homoserine => threonine (M00018)
dTDP-L-Rha biosynthesis, Glc-1P => dTDP-L-Rha (M00793)
